One subsystem of Model Exported from COBRA Toolbox (emilpaulitz/PCM), a genome-scale metabolic model of an organism or community that the file does not name: 8 reactions and 2 genes.

1. ATP:pyridoxal 5'-phosphotransferase, EC 2.7.1.35
   Adenosine 5-triphosphate + H+, proton + Pyridoxal + 0.44695 prot_standard -> Adenosine 5-diphosphate + Pyridoxal phosphate  (chloroplast)
   Note: Imported from aragem model, gpr from Uniprot

2. pyridoxamine-5'-phosphate:oxygen oxidoreductase (deaminating), EC 1.4.3.5
   H2O, water + O2, oxygen + H+, proton + Pyridoxamine phosphate + 0.499798 prot_Q9LTX3 -> Pyridoxal phosphate + Hydrogen peroxide + Ammonia  (chloroplast)
   Genes: At5g49970
   Note: Imported from aragem model, gpr from Uniprot

3. pyridoxine 5'-phosphate:oxygen oxidoreductase, EC 1.4.3.5
   O2, oxygen + Pyridoxine phosphate + 0.499798 prot_Q9LTX3 -> Pyridoxal phosphate + Hydrogen peroxide  (chloroplast)
   Genes: At5g49970
   Note: Imported from aragem model, gpr from Uniprot

4. pyridoxine:NADP+ 4-oxidoreductase, EC 1.1.1.65
   NADP+ + Pyridoxine + 3.7271 prot_Q56Y42 -> NADPH + H+, proton + Pyridoxal  (chloroplast)
   Genes: At5g53580
   Note: Imported from aragem model, gpr from Uniprot

5. pyridoxine:NADP+ 4-oxidoreductase (reversible), EC 1.1.1.65
   NADPH + H+, proton + Pyridoxal + 0.756709 prot_Q56Y42 -> NADP+ + Pyridoxine  (chloroplast)
   Genes: At5g53580
   Note: Imported from aragem model, gpr from Uniprot

6. ATP:pyridoxine 5'-phosphotransferase, EC 2.7.1.35
   Adenosine 5-triphosphate + H+, proton + Pyridoxine + 0.44695 prot_standard -> Adenosine 5-diphosphate + Pyridoxine phosphate  (chloroplast)
   Note: Imported from aragem model, gpr from Uniprot

7. pyridoxine-5'-phosphate phosphohydrolase, EC 3.1.3.74
   H2O, water + Pyridoxine phosphate + 0.44695 prot_standard -> Orthophosphate + 2 H+, proton + Pyridoxine  (chloroplast)
   Note: Imported from aragem model, gpr from Uniprot

8. ATP:pyridoxal 5'-phosphotransferase, EC 2.7.1.35
   Adenosine 5-triphosphate + H+, proton + Pyridoxamine + 0.44695 prot_standard -> Adenosine 5-diphosphate + Pyridoxamine phosphate  (chloroplast)
   Note: Imported from aragem model, gpr from Uniprot

Subsystem: MetaCyc:pyridoxal 5'-phosphate salvage II (plants)